Selenocompound metabolism in Clostridium botulinum (strain Langeland / NCTC 10281 / Type F)
Subsystem of Path2Models BMID000000140662, a genome-scale metabolic model of Clostridium botulinum (strain Langeland / NCTC 10281 / Type F). It holds 9 reactions and 13 genes.
The model assigns no subsystems; reactions are grouped by the KEGG pathway of their KEGG reaction, so a group may be only a fragment of its pathway. Arrows are two-way because the pipeline did not curate directions.

1. Hydrogen selenide:NADP+ oxidoreductase (MNXR15372_i), EC 1.8.1.2, 1.8.1.9
   2 H(+) + 3 H2O + 3 NADP(+) + hydrogen selenide <-> 5 H(+) + selenous acid + 3 NADPH  (intracellular)
   Genes: CLI_1340 or CLI_1344 or CLI_3615

2. selenite:reduced acceptor oxidoreductase (MNXR57135_i), EC 1.97.1.9
   selenic acid + AH2 <-> selenous acid + H2O + an oxidized electron acceptor  (intracellular)
   Genes: CLI_2940

3. Selenomethionine methanethiol-lyase (deaminating) (MNXR59707_i), EC 4.4.1.1, 4.4.1.11
   NH4(+) + 2-oxobutanoate + methylselenol <-> L-selenomethionine + H2O  (intracellular)
   Genes: CLI_0043

4. Selenomethionine:tRNAMet ligase (AMP-forming) (MNXR59708_i), EC 6.1.1.10
   diphosphate(3-) + AMP + Sem-tRNA(Met) <-> L-selenomethionine + ATP + tRNA(Met)  (intracellular)
   Genes: CLI_0132

5. 5-methyltetrahydropteroyltri-L-glutamate:L-selenohomocysteine Se-methyltransferase (MNXR61122_i), EC 2.1.1.13, 2.1.1.14
   5 H(+) + L-selenomethionine + tetrahydropteroyltri-L-glutamate(4-) <-> 5 H(+) + selenohomocysteine + 5-methyltetrahydropteroyltri-L-glutamate(4-)  (intracellular)
   Genes: CLI_1701

6. Selenocystathionine L-homocysteine-lyase (deaminating) (MNXR15847_i), EC 4.4.1.8
   2 H(+) + NH4(+) + pyruvate + selenohomocysteine <-> 2 H(+) + L-selenocystathionine + H2O  (intracellular)
   Genes: CLI_0815 or CLI_1497 or CLI_2030 or MetaCyc_GJIE_792_MONOMER

7. selenophosphate:L-seryl-tRNASec selenium transferase (MNXR55909_i), EC 2.9.1.1
   H(+) + phosphate + L-selenocysteinyl-tRNA(Sec) <-> selenophosphate + L-seryl-tRNA(Sec)  (intracellular)
   Genes: CLI_3030 or MetaCyc_GJIE_2995_MONOMER

8. ATP:selenide, water phosphotransferase (MNXR4805_i), EC 2.7.9.3
   H2O + ATP + hydrogen selenide <-> H(+) + selenophosphate + AMP + phosphate  (intracellular)

9. methaneselenol:NADP+ oxidoreductase (MNXR61128_i), EC 1.8.1.9
   2 H2O + 2 NADP(+) + methylselenol <-> 2 H(+) + Methylselenic acid + 2 NADPH  (intracellular)
   Genes: CLI_1340 or CLI_1344 or CLI_3615